One subsystem of AGORA2 Escherichia coli 99 0670, a genome-scale metabolic model of Escherichia coli 99 0670, version 2.01: 4 reactions and 5 genes.

- Dimethylallyl diphosphate + Isopentenyl diphosphate → Geranyl diphosphate + Diphosphate in the cytosol. Dimethylallyltranstransferase (EC 2.5.1.1), encoded by (BC77_RS20435 or WP_000347215.1) and (BC77_RS05070 or WP_001047341.1) and unknown genes.
- Geranyl diphosphate + Isopentenyl diphosphate → Farnesyl diphosphate + Diphosphate in the cytosol. Geranyltranstransferase (EC 2.5.1.10), encoded by ((WP_001047341.1 or BC77_RS05070) and (WP_000347215.1 or BC77_RS20435) and unknown genes or (WP_000347215.1 or BC77_RS20435).
- Farnesyl diphosphate + Isopentenyl diphosphate → 2-trans,6-trans,10-trans-geranylgeranyl diphosphate(3-) + Diphosphate in the cytosol. Farnesyltranstransferase (EC 2.5.1.29), encoded by BC77_RS05070 or WP_001047341.1.
- Farnesyl diphosphate + Isopentenyl diphosphate → Diphosphate + trans,trans,cis-Geranylgeranyl diphosphate in the cytosol. Farnesyltranstransferase (Trans, Trans, Cis-Geranylgeranyl Diphosphate-Generating) (EC 2.5.1.-), encoded by BC77_RS21840.

Genes: BC77_RS20435, WP_000347215.1, BC77_RS05070, WP_001047341.1, BC77_RS21840

Subsystem: Cholesterol metabolism